Novobiocin biosynthesis - Burkholderia thailandensis MSMB59
KEGG pathway btv00401
Organism: Burkholderia thailandensis MSMB59 (Prokaryotes > Bacteria > Betaproteobacteria > Burkholderia)
Derived from the reference map by orthology, which does not show that the pathway is active here.
Only part of this genome's gene assignments is listed here.
Class: Metabolism > Biosynthesis of other secondary metabolites

Reactions
  L-Tyrosine <=> 3-(4-Hydroxyphenyl)pyruvate. L-Tyrosine + 2-Oxoglutarate <=> 3-(4-Hydroxyphenyl)pyruvate + L-Glutamate (R00734, EC 2.6.1.57, 2.6.1.9). Catalysed by histidinol-phosphate aminotransferase: hisC (BTHA_3512), hisC (BTHA_752); aromatic-amino-acid transaminase: tyrB (BTHA_3603), tyrB (BTHA_5189), BTHA_5441.
